# Amino sugar and nucleotide sugar metabolism - Rhodoferax sp. GW822-FHT02A01
KEGG pathway rhog00520
Organism: Rhodoferax sp. GW822-FHT02A01 (Prokaryotes > Bacteria > Betaproteobacteria > Rhodoferax)
Projected from a reference pathway through KEGG orthologs, so not all of it need apply to this organism.
Only part of this genome's gene assignments is listed here.
Class: Metabolism > Glycan biosynthesis and metabolism

## UDP-GlcNAc biosynthesis, prokaryotes, Fru-6P => UDP-GlcNAc (module M00909, complete in this genome)
(1) D-Fructose 6-phosphate => D-Glucosamine 6-phosphate. L-Glutamine + D-Fructose 6-phosphate <=> L-Glutamate + D-Glucosamine 6-phosphate (R00768, EC 2.6.1.16). Catalysed by glutamine---fructose-6-phosphate transaminase (isomerizing): glmS (AAGF34_13760).
(2) D-Glucosamine 6-phosphate <=> alpha-D-Glucosamine 1-phosphate. Reaction R02060.
(3) alpha-D-Glucosamine 1-phosphate => N-Acetyl-alpha-D-glucosamine 1-phosphate. Acetyl-CoA + alpha-D-Glucosamine 1-phosphate <=> CoA + N-Acetyl-alpha-D-glucosamine 1-phosphate (R05332, EC 2.3.1.157). Catalysed by bifunctional UDP-N-acetylglucosamine pyrophosphorylase / glucosamine-1-phosphate N-acetyltransferase: glmU (AAGF34_13775).
(4) N-Acetyl-alpha-D-glucosamine 1-phosphate => UDP-N-acetyl-alpha-D-glucosamine. UTP + N-Acetyl-alpha-D-glucosamine 1-phosphate <=> Diphosphate + UDP-N-acetyl-alpha-D-glucosamine (R00416, EC 2.7.7.23). Catalysed by bifunctional UDP-N-acetylglucosamine pyrophosphorylase / glucosamine-1-phosphate N-acetyltransferase: glmU.

## Further reactions
- UDP-glucose <=> UDP-alpha-D-galactose (R00291, EC 5.1.3.2). Catalysed by UDP-glucose 4-epimerase: galE (AAGF34_00715).

## Modules complete in this genome
- UDP-GlcNAc biosynthesis, prokaryotes, Fru-6P => UDP-GlcNAc (M00909)
- UDP-MurNAc biosynthesis, Fru-6P => UDP-MurNAc (M00995)
